iMG746 (Sami990/Methanogens): Threonine and Lysine Metabolism
Organism: an organism or community that the file does not name
14 reactions and 14 genes.

1. dihydrodipicolinate synthase
   L-Aspartate-4-semialdehyde + Pyruvate <=> 2-3-Dihydrodipicolinate + 2 H2O  (cytoplasm)
   Genes: Mbar_A1150

2. dihydrodipicolinate reductase NADPH, EC 1.3.1.26
   2-3-Dihydrodipicolinate + H + Nicotinamide-adenine-dinucleotide-phosphate--reduced => Nicotinamide-adenine-dinucleotide-phosphate + 2-3-4-5-Tetrahydrodipicolinate  (cytoplasm)
   Genes: Mbar_A1151

3. LL-diaminopimelate aminotransferase
   L-Glutamate + H2O + 2-3-4-5-Tetrahydrodipicolinate => 2-Oxoglutarate + LL-2,6-Diaminoheptanedioate  (cytoplasm)
   Genes: Mbar_A2605

4. diaminopimelate epimerase, EC 5.1.1.7
   LL-2,6-Diaminoheptanedioate <=> meso-2-6-Diaminoheptanedioate  (cytoplasm)

5. diaminopimelate decarboxylase, EC 4.1.1.20
   meso-2-6-Diaminoheptanedioate + H => CO2 + L-Lysine  (cytoplasm)
   Genes: Mbar_A1641

6. lysine 2 3 aminomutase, EC 5.4.3.2
   L-Lysine <=> 3S-3-6-Diaminohexanoate  (cytoplasm)
   Genes: Mbar_A0670

7. beta lysine acetyltransferase
   3S-3-6-Diaminohexanoate + Acetyl-CoA => Coenzyme-A + H + N-epsilon-acetyl-beta-lysine  (cytoplasm)
   Genes: Mbar_A0671

8. Lysyl tRNA synthetase, EC 6.1.1.6
   ATP + L-Lysine + tRNA-Lys => AMP + L-Lysine-tRNA-Lys + Diphosphate  (cytoplasm)
   Genes: Mbar_A1507 or Mbar_A1667

9. homocitrate synthase
   Acetyl-CoA + 2-Oxoglutarate + H2O => Coenzyme-A + H + 2-Hydroxybutane-1-2-4-tricarboxylate  (cytoplasm)
   Genes: Mbar_A2268 or Mbar_A2269

10. dihydrodipicolinate reductase NADH
   2-3-Dihydrodipicolinate + H + Nicotinamide-adenine-dinucleotide--reduced => Nicotinamide-adenine-dinucleotide + 2-3-4-5-Tetrahydrodipicolinate  (cytoplasm)
   Genes: Mbar_A1151

11. homoserine kinase, EC 2.7.1.39
   ATP + L-Homoserine => ADP + H + O-Phospho-L-homoserine  (cytoplasm)

12. threonine synthase, EC 4.2.3.1
   H2O + O-Phospho-L-homoserine => Phosphate + L-Threonine  (cytoplasm)
   Genes: Mbar_A2049 or Mbar_A3541

13. Threonine Aldolase
   L-Threonine <=> Acetaldehyde + Glycine  (cytoplasm)
   Genes: Mbar_A2316

14. Threonyl tRNA synthetase, EC 6.1.1.3
   ATP + L-Threonine + tRNA-Thr => AMP + Diphosphate + L-Threonyl-tRNA-Thr  (cytoplasm)
   Genes: Mbar_A2945